One subsystem of azospira_genomic (mishakula-group/community_sampling), a genome-scale metabolic model of an organism or community that the file does not name: 4 reactions and 1 gene.
The model file names no subsystems; reactions are grouped by the subsystem or pathway that their identifiers have in BiGG, VMH, KEGG or MetaCyc, so a group may be only a fragment of its pathway.

1. Ethanol:NADP+ oxidoreductase, EC 1.1.1.2
   NADP0 [oryzae_c] + Ethanol0 [oryzae_c] + 0.01 oryzae_ALCD2y_oryzae_c upper bound [fraction_reaction] <-> H+0 [oryzae_c] + NADPH0 [oryzae_c] + Acetaldehyde0 [oryzae_c] + 0.01 oryzae_ALCD2y_oryzae_c lower bound [fraction_reaction]
   Genes: oryzae_NC_016616_1_2241610_2242659
   KEGG R00746; MetaNetX MNXR95726

2. Glycerol:NADP+ oxidoreductase, EC 1.1.1.2
   NADP0 [oryzae_c] + Glycerol0 [oryzae_c] + 0.01 oryzae_ALCD19y_oryzae_c upper bound [fraction_reaction] <-> H+0 [oryzae_c] + NADPH0 [oryzae_c] + D-Glyceraldehyde0 [oryzae_c] + 0.01 oryzae_ALCD19y_oryzae_c lower bound [fraction_reaction]
   Genes: oryzae_NC_016616_1_2241610_2242659
   KEGG R01041; MetaNetX MNXR95711

3. indole-3-ethanol:NADP+ oxidoreductase, EC 1.1.1.2
   NADP0 [oryzae_c] + Tryptophol0 [oryzae_c] + 0.01 oryzae_rxn01939_oryzae_c0_oryzae_c upper bound [fraction_reaction] <-> H+0 [oryzae_c] + NADPH0 [oryzae_c] + Indoleacetaldehyde0 [oryzae_c] + 0.01 oryzae_rxn01939_oryzae_c0_oryzae_c lower bound [fraction_reaction]
   Genes: oryzae_NC_016616_1_2241610_2242659
   KEGG R02680; MetaNetX MNXR107662

4. 6-Hydroxyhexanoate:NADP+ oxidoreductase, EC 1.1.1.2
   NADP0 [oryzae_c] + 6-Hydroxyhexanoate0 [oryzae_c] + 0.01 oryzae_rxn03546_oryzae_c0_oryzae_c upper bound [fraction_reaction] <-> H+0 [oryzae_c] + NADPH0 [oryzae_c] + 6-Oxohexanoate0 [oryzae_c] + 0.01 oryzae_rxn03546_oryzae_c0_oryzae_c lower bound [fraction_reaction]
   Genes: oryzae_NC_016616_1_2241610_2242659
   KEGG R05231; MetaNetX MNXR109407

Subsystem: traumatin and (Z)-3-hexen-1-yl acetate biosynthesis